Cardiolipin Biosynthesis CL(15:0/a-15:0/i-17:0/a-25:0) (PW306219)

Organism: Mus musculus
Category: Metabolic
Propagated by homology from PW224248

Description
Cardiolipin (CL) is an important component of the inner mitochondrial membrane where it constitutes about 20% of the total lipid composition. It is essential for the optimal function of numerous enzymes that are involved in mitochondrial energy metabolism (Wikipedia). Cardiolipin biosynthesis occurs mainly in the mitochondria, but there also exists an alternative synthesis route for CDP-diacylglycerol that takes place in the endoplasmic reticulum. This second route may supplement this pathway. All membrane-localized enzymes are coloured dark green in the image. First, dihydroxyacetone phosphate (or glycerone phosphate) from glycolysis is used by the cytosolic enzyme glycerol-3-phosphate dehydrogenase [NAD(+)] to synthesize sn-glycerol 3-phosphate. Second, the mitochondrial outer membrane enzyme glycerol-3-phosphate acyltransferase esterifies an acyl-group to the sn-1 position of sn-glycerol 3-phosphate to form 1-acyl-sn-glycerol 3-phosphate (lysophosphatidic acid or LPA). Third, the enzyme 1-acyl-sn-glycerol-3-phosphate acyltransferase converts LPA into phosphatidic acid (PA or 1,2-diacyl-sn-glycerol 3-phosphate) by esterifying an acyl-group to the sn-2 position of the glycerol backbone. PA is then transferred to the inner mitochondrial membrane to continue cardiolipin synthesis. Fourth, magnesium-dependent phosphatidate cytidylyltransferase catalyzes the conversion of PA into CDP-diacylglycerol. Fifth, CDP-diacylglycerol--glycerol-3-phosphate 3-phosphatidyltransferase synthesizes phosphatidylglycerophosphate (PGP). Sixth, phosphatidylglycerophosphatase and protein-tyrosine phosphatase dephosphorylates PGP to form phosphatidylglycerol (PG). Last, cardiolipin synthase catalyzes the synthesis of cardiolipin by transferring a phosphatidyl group from a second CDP-diacylglycerol to PG. It requires a divalent metal cation cofactor.

Reactions among these elements
1. Dihydroxyacetone phosphate + NADH => Glycerol 3-phosphate + NAD; catalysed by Glycerol-3-phosphate dehydrogenase [NAD(+)], cytoplasmic (Gpd1)
2. CDP-DG(15:0/15:0) + Glycerol 3-phosphate => PGP(15:0/15:0) + Cytidine monophosphate; catalysed by CDP-diacylglycerol--glycerol-3-phosphate 3-phosphatidyltransferase, mitochondrial

Proteins
Glycerol-3-phosphate dehydrogenase [NAD(+)], cytoplasmic (Gpd1, P13707); Glycerol-3-phosphate dehydrogenase [NAD(+)], cytoplasmic (Gpd1, Q5DTS5); 1-Acyl-sn-glycerol-3-phosphate acyltransferase epsilon (Agpat5, Q9D1E8); 1-acyl-sn-glycerol-3-phosphate acyltransferase epsilon (Agpat5, Q8CGN6); Phosphatidate cytidylyltransferase 2 (Cds2, Q99L43); Phosphatidate cytidylyltransferase 2 (Cds2, Q6NSU1); CDP-diacylglycerol--glycerol-3-phosphate 3-phosphatidyltransferase, mitochondrial (Pgs1, Q8BHF7); CDP-diacylglycerol--glycerol-3-phosphate 3-phosphatidyltransferase, mitochondrial (Pgs1, Q8R4R7); Phosphatidylglycerophosphatase and protein-tyrosine phosphatase 1 (Ptpmt1, Q66GT5); Phosphatidylglycerophosphatase and protein-tyrosine phosphatase 1 (Ptpmt1, Q9D622); Glycerol-3-phosphate acyltransferase; Cardiolipin synthase

Genes in the diagram
Gpam, Crls1

Metabolites
CDP-DG(15:0/15:0); Coenzyme A; Cytidine monophosphate; Cytidine triphosphate; Dihydroxyacetone phosphate; Glycerol 3-phosphate; Hydrogen Ion; LysoPA(15:0/0:0); NAD; NADH; Oleoyl-CoA; PA(15:0/15:0); PG(16:0/16:0); PGP(15:0/15:0); Phosphate; Pyrophosphate; Tetradecanoyl-CoA ; Water